A KEGG organism pathway
Organism: Helicobacter pylori Shi112 (Prokaryotes > Bacteria > Campylobacterota > Helicobacter)
Genes are placed on KEGG's reference pathway by orthology. The organism may not use every step.

Genes:
  HPSH112_07780: arginase [K01476; EC 3.5.3.1]
  HPSH112_07990: ubiquinol-cytochrome c reductase, iron-sulfur subunit [K00411; EC 7.1.1.8]

Name of this pathway: Efferocytosis - Helicobacter pylori Shi112
KEGG pathway hhp04148
Class: Cellular Processes > Transport and catabolism
